Glycerolipid metabolism in Mycobacterium leprae TN
Subsystem of KBase model GCF_000195855.1, a genome-scale metabolic model of Mycobacterium leprae TN. It holds 3 reactions and 3 genes.
The model file names no subsystems; reactions are grouped by the subsystem or pathway that their identifiers have in BiGG, VMH, KEGG or MetaCyc, so a group may be only a fragment of its pathway.

1. ATP:glycerol 3-phosphotransferase (rxn00615_c0), EC 2.7.1.30
   ATP + Glycerol ⇌ ADP + H+ + Glycerol-3-phosphate  (cytosol)
   Genes: ML2314
   KEGG R00847

2. Glycerol:NAD+ oxidoreductase (rxn00763_c0), EC 1.1.1.-, 1.1.1.1, 1.1.1.21
   NAD + Glycerol ⇌ NADH + H+ + D-Glyceraldehyde  (cytosol)
   Genes: ML1730
   KEGG R01036

3. D-Glyceraldehyde:NAD+ oxidoreductase (rxn01286_c0), EC 1.2.1.3
   H2O + NAD + D-Glyceraldehyde → NADH + 2 H+ + Glycerate  (cytosol)
   Genes: ML2639
   KEGG R01752

Genes: ML2314, ML1730, ML2639